28091.9 (emmamglass/ProbioticsAndWomensHealth): genome-scale metabolic model of Neisseria weaveri
File 28091.9.sbml in the GitHub repository emmamglass/ProbioticsAndWomensHealth.

The model has 1052 reactions, 1160 metabolites and 696 genes. Metabolites by compartment: cytosol 1111, extracellular 49.
The model file names no subsystems; reactions are grouped by the subsystem or pathway that their identifiers have in BiGG, VMH, KEGG or MetaCyc, so a group may be only a fragment of its pathway.

Subsystems (reactions, genes):
- Reactions with no subsystem: 91, 85
- Purine metabolism: 75, 70
- Exchange and demand reactions: 50, 0
- Pyrimidine metabolism: 46, 41
- Fatty acid biosynthesis: 40, 13
- Transport: 40, 0
- Arginine and proline metabolism: 28, 28
- Cysteine and methionine metabolism: 24, 27
- Ubiquinone and other terpenoid-quinone biosynthesis: 23, 22
- Glycine, serine and threonine metabolism: 22, 27
- Porphyrin and chlorophyll metabolism: 22, 28
- Glycolysis / Gluconeogenesis: 21, 30
- Glycerophospholipid metabolism: 20, 17
- Metabolism of xenobiotics by cytochrome P450: 20, 6
- Phenylalanine, tyrosine and tryptophan biosynthesis: 19, 23
- Lipopolysaccharide biosynthesis: 18, 23
- Alanine, aspartate and glutamate metabolism: 18, 21
- Pentose phosphate pathway: 18, 20
- Valine, leucine and isoleucine biosynthesis: 17, 11
- Amino sugar and nucleotide sugar metabolism: 17, 17
- Folate biosynthesis: 16, 14
- One carbon pool by folate: 15, 14
- Nicotinate and nicotinamide metabolism: 15, 23
- Valine, leucine and isoleucine degradation: 14, 7
- Pyruvate metabolism: 13, 15
- Pantothenate and CoA biosynthesis: 13, 13
- Histidine metabolism: 11, 14
- Citrate cycle (TCA cycle): 11, 16
- Terpenoid backbone biosynthesis: 11, 10
- Riboflavin metabolism: 10, 10
- Lysine biosynthesis: 10, 14
- Glyoxylate and dicarboxylate metabolism: 9, 23
- Methane metabolism: 9, 9
- Galactose metabolism: 9, 2
- Tyrosine metabolism: 9, 10
- Vitamin B6 metabolism: 9, 8
- Nitrogen metabolism: 8, 11
- Thiamine metabolism: 8, 7
- Fructose and mannose metabolism: 8, 9
- Fatty Acid Degradation: 8, 9
- Fatty acid elongation: 8, 2
- Phenylalanine metabolism: 7, 12
- Tryptophan metabolism: 7, 11
- Selenocompound metabolism: 7, 15
- Biotin metabolism: 7, 7
- beta-Alanine metabolism: 7, 6
- Glycerolipid metabolism: 7, 8
- Chlorocyclohexane and chlorobenzene degradation: 7, 3
- Propanoate metabolism: 6, 8
- Glutathione metabolism: 6, 7
- Streptomycin biosynthesis: 6, 8
- Peptidoglycan biosynthesis: 6, 11
- Drug metabolism - other enzymes: 6, 6
- Glucosinolate biosynthesis: 6, 1
- Sulfur metabolism: 5, 3
- Carotenoid biosynthesis: 5, 3
- Benzoate degradation: 5, 3
- Chloroalkane and chloroalkene degradation: 4, 6
- Drug metabolism - cytochrome P450: 4, 6
- Phenylpropanoid biosynthesis: 4, 3
- Cyanoamino acid metabolism: 4, 2
- Styrene degradation: 3, 5
- Aminobenzoate degradation: 3, 5
- Pentose and glucuronate interconversions: 3, 3
- D-Glutamine and D-glutamate metabolism: 3, 4
- Starch and sucrose metabolism: 3, 2
- fatty acid beta-oxidation II (peroxisome): 3, 2
- Ether lipid metabolism: 3, 2
- Biosynthesis of ansamycins: 2, 2
- Carbon fixation in photosynthetic organisms: 2, 2
- Naphthalene degradation: 2, 4
- Sphingolipid metabolism: 2, 3
- D-Alanine metabolism: 2, 2
- Inositol phosphate metabolism: 2, 2
- molybdenum cofactor biosynthesis: 2, 3
- Xylene degradation: 2, 1
- Butirosin and neomycin biosynthesis: 2, 4
- Taurine and hypotaurine metabolism: 2, 4
- Limonene and pinene degradation: 2, 3
- Butanoate metabolism: 2, 1
- Fluorobenzoate degradation: 2, 1
- Toluene degradation: 2, 1
- Aminoacyl-tRNA biosynthesis: 2, 3
- archaetidylserine and archaetidylethanolamine biosynthesis: 2, 0
- pyoverdine I biosynthesis: 2, 0
- superpathway of seleno-compound metabolism: 1, 2
- Kdo transfer to lipid IVA III (Chlamydia): 1, 2
- enterobacterial common antigen biosynthesis: 1, 1
- pyruvate fermentation to acetate and lactate I: 1, 5
- superpathway of cytosolic glycolysis (plants), pyruvate dehydrogenase and TCA cycle: 1, 5
- Retinol metabolism: 1, 3
- cyanate degradation: 1, 3
- Steroid hormone biosynthesis: 1, 2
- Phosphonate and phosphinate metabolism: 1, 1
- Synthesis and degradation of ketone bodies: 1, 2
- S-methyl-5'-thioadenosine degradation III: 1, 1
- Lysine degradation: 1, 1
- Glycosphingolipid biosynthesis - ganglio series: 1, 2
- Biosynthesis of type II polyketide backbone: 1, 1
- unsaturated, even numbered fatty acid beta-oxidation: 1, 1
- Biosynthesis of unsaturated fatty acids: 1, 3
- Caprolactam degradation: 1, 2
- glycerol degradation V: 1, 1
- Ascorbate and aldarate metabolism: 1, 1
- Lipoic acid metabolism: 1, 1
- superpathway of (Kdo)2-lipid A biosynthesis: 1, 1
- L-lysine biosynthesis I: 1, 0
- pyrimidine deoxyribonucleosides salvage: 1, 0
- nitrate reduction I (denitrification): 1, 0
- L-methionine biosynthesis IV (archaea): 1, 0
- iron reduction and absorption: 1, 0
- nitrite-dependent anaerobic methane oxidation: 1, 0
- nitrogen fixation I (ferredoxin): 1, 0

Biomass reaction Biomass Reaction: 0.4 Protein biosynthesis + 0.15 RNA transcription + 0.05 DNA replication + 0.05 Lipid + 0.2 Cofactor Pool + 20 H2O + 20 ATP => Biomass + 20 ADP + 20 Phosphate